Pathway: Carbon metabolism - Klebsiella michiganensis KCTC 1686
KEGG pathway kox01200
Organism: Klebsiella michiganensis KCTC 1686 (Prokaryotes > Bacteria > Enterobacteria > Klebsiella)
Projected from a reference pathway through KEGG orthologs, so not all of it need apply to this organism.
Class: Pathway map

Carbon metabolism is the most basic aspect of life. This map presents an overall view of central carbon metabolism, where the number of carbons is shown for each compound denoted by a circle, excluding a cofactor (CoA, CoM, THF, or THMPT) that is replaced by an asterisk. The map contains carbon utilization pathways of glycolysis (map00010), pentose phosphate pathway (map00030), and citrate cycle (map00020), and six known carbon fixation pathways (map00710 and map00720) as well as some pathways of methane metabolism (map00680). The six carbon fixation pathways are: (1) reductive pentose phosphate cycle (Calvin cycle) in plants and cyanobacteria that perform oxygenic photosynthesis, (2) reductive citrate cycle in photosynthetic green sulfur bacteria and some chemolithoautotrophs, (3) 3-hydroxypropionate bi-cycle in photosynthetic green nonsulfur bacteria, two variants of 4-hydroxybutyrate pathways in Crenarchaeota called (4) hydroxypropionate-hydroxybutyrate cycle and (5) dicarboxylate-hydroxybutyrate cycle, and (6) reductive acetyl-CoA pathway in methanogenic bacteria.

[Pentose phosphate pathway (Pentose phosphate cycle) (module M00004, complete in this genome)]
1) beta-D-Glucose 6-phosphate => D-Glucono-1,5-lactone 6-phosphate. beta-D-Glucose 6-phosphate + NADP+ <=> D-Glucono-1,5-lactone 6-phosphate + NADPH + H+ (R02736, EC 1.1.1.363, 1.1.1.49). Catalysed by glucose-6-phosphate 1-dehydrogenase: KOX_23860. Alternatively: beta-D-Glucose 6-phosphate + NAD+ <=> D-Glucono-1,5-lactone 6-phosphate + NADH + H+ (R10907, EC 1.1.1.363). Catalysed by glucose-6-phosphate 1-dehydrogenase: KOX_23860.
2) D-Glucono-1,5-lactone 6-phosphate => 6-Phospho-D-gluconate. D-Glucono-1,5-lactone 6-phosphate + H2O <=> 6-Phospho-D-gluconate (R02035, EC 3.1.1.31). Catalysed by 6-phosphogluconolactonase: KOX_09200, KOX_14825.
3) 6-Phospho-D-gluconate => D-Ribulose 5-phosphate. 6-Phospho-D-gluconate + NADP+ <=> D-Ribulose 5-phosphate + CO2 + NADPH + H+ (R01528, EC 1.1.1.44). Catalysed by 6-phosphogluconate dehydrogenase: KOX_25145. Alternatively: 6-Phospho-D-gluconate + NAD+ <=> D-Ribulose 5-phosphate + CO2 + NADH + H+ (R10221, EC 1.1.1.343). Catalysed by 6-phosphogluconate dehydrogenase: KOX_25145.
4) D-Ribulose 5-phosphate <=> D-Xylulose 5-phosphate (R01529, EC 5.1.3.1). Catalysed by ribulose-phosphate 3-epimerase: KOX_04590.
5) From the product of step 3: D-Ribulose 5-phosphate <=> D-Ribose 5-phosphate. D-Ribose 5-phosphate <=> D-Ribulose 5-phosphate (R01056, EC 5.3.1.6). Catalysed by ribose 5-phosphate isomerase A: KOX_02530; ribose 5-phosphate isomerase B: KOX_08520, KOX_17465.
6) D-Ribose 5-phosphate + D-Xylulose 5-phosphate <=> Sedoheptulose 7-phosphate + D-Glyceraldehyde 3-phosphate. Sedoheptulose 7-phosphate + D-Glyceraldehyde 3-phosphate <=> D-Ribose 5-phosphate + D-Xylulose 5-phosphate (R01641, EC 2.2.1.1). Catalysed by transketolase: KOX_02620, KOX_13875, KOX_13880, KOX_15060, KOX_15065, KOX_15945, KOX_15950, KOX_17475, KOX_26445, KOX_26450, KOX_27035.
7) Sedoheptulose 7-phosphate + D-Glyceraldehyde 3-phosphate <=> D-Erythrose 4-phosphate + D-Fructose 6-phosphate (R08575, EC 2.2.1.2). Catalysed by transaldolase: KOX_10435, KOX_17470.
8) D-Erythrose 4-phosphate + D-Xylulose 5-phosphate <=> D-Fructose 6-phosphate + D-Glyceraldehyde 3-phosphate. D-Fructose 6-phosphate + D-Glyceraldehyde 3-phosphate <=> D-Erythrose 4-phosphate + D-Xylulose 5-phosphate (R01067, EC 2.2.1.1). Catalysed by transketolase: KOX_02620, KOX_13875, KOX_13880, KOX_15060, KOX_15065, KOX_15945, KOX_15950, KOX_17475, KOX_26445, KOX_26450, KOX_27035.
9) D-Fructose 6-phosphate <=> alpha-D-Glucose 6-phosphate. alpha-D-Glucose 6-phosphate <=> D-Fructose 6-phosphate (R13199, EC 5.3.1.9). Catalysed by glucose-6-phosphate isomerase: pgi (KOX_08170).
10) alpha-D-Glucose 6-phosphate <=> beta-D-Glucose 6-phosphate (R02739, EC 5.3.1.9). Catalysed by glucose-6-phosphate isomerase: pgi.

[Glycolysis (Embden-Meyerhof pathway), glucose => pyruvate (module M00001, complete in this genome)]
1) alpha-D-Glucose => alpha-D-Glucose 6-phosphate. ATP + alpha-D-Glucose <=> ADP + alpha-D-Glucose 6-phosphate (R01786, EC 2.7.1.2). Catalysed by glucokinase: glk (KOX_26735).
2) alpha-D-Glucose 6-phosphate <=> D-Fructose 6-phosphate. Reaction R13199 (pgi), as in step 9 of module M00004.
3) D-Fructose 6-phosphate => D-Fructose 1,6-bisphosphate. ATP + D-Fructose 6-phosphate <=> ADP + D-Fructose 1,6-bisphosphate (R00756, EC 2.7.1.11). Catalysed by 6-phosphofructokinase 1: KOX_06965, KOX_07260; 6-phosphofructokinase 2: KOX_22945.
4) D-Fructose 1,6-bisphosphate <=> Glycerone phosphate + D-Glyceraldehyde 3-phosphate (R01068, EC 4.1.2.13). Catalysed by fructose-bisphosphate aldolase, class II: KOX_02580, KOX_06120, KOX_06125, KOX_06980; fructose-bisphosphate aldolase, class I: KOX_25480.
5) Glycerone phosphate <=> D-Glyceraldehyde 3-phosphate. D-Glyceraldehyde 3-phosphate <=> Glycerone phosphate (R01015, EC 5.3.1.1). Catalysed by triosephosphate isomerase (TIM): tpiA (KOX_06045).
6) D-Glyceraldehyde 3-phosphate <=> 3-Phospho-D-glyceroyl phosphate. D-Glyceraldehyde 3-phosphate + Orthophosphate + NAD+ <=> 3-Phospho-D-glyceroyl phosphate + NADH + H+ (R01061, EC 1.2.1.12). Catalysed by glyceraldehyde 3-phosphate dehydrogenase (phosphorylating): gapA (KOX_17985), KOX_19365, KOX_19540.
7) 3-Phospho-D-glyceroyl phosphate <=> 3-Phospho-D-glycerate. ATP + 3-Phospho-D-glycerate <=> ADP + 3-Phospho-D-glyceroyl phosphate (R01512, EC 2.7.2.3). Catalysed by phosphoglycerate kinase: pgk (KOX_02585).
8) 3-Phospho-D-glycerate <=> 2-Phospho-D-glycerate. 2-Phospho-D-glycerate <=> 3-Phospho-D-glycerate (R01518, EC 5.4.2.11, 5.4.2.12). Catalysed by 2,3-bisphosphoglycerate-dependent phosphoglycerate mutase: gpmA (KOX_14765); 2,3-bisphosphoglycerate-independent phosphoglycerate mutase: KOX_05830; 2,3-bisphosphoglycerate-dependent phosphoglycerate mutase: KOX_10370.
9) 2-Phospho-D-glycerate <=> Phosphoenolpyruvate. 2-Phospho-D-glycerate <=> Phosphoenolpyruvate + H2O (R00658, EC 4.2.1.11). Catalysed by enolase 1/2/3: eno (KOX_01140).
10) Phosphoenolpyruvate => Pyruvate. ATP + Pyruvate <=> ADP + Phosphoenolpyruvate (R00200, EC 2.7.1.40). Catalysed by pyruvate kinase: KOX_22750, KOX_23870.

[Citrate cycle (TCA cycle, Krebs cycle) (module M00009, complete in this genome)]
1) Acetyl-CoA + Oxaloacetate <=> Citrate. Citrate + CoA <=> Acetyl-CoA + H2O + Oxaloacetate (R00351, EC 2.3.3.1). Catalysed by citrate synthase: gltA (KOX_14565), KOX_25260.
2) Citrate => Isocitrate. Citrate <=> cis-Aconitate + H2O (R01325, EC 4.2.1.3). Catalysed by aconitate hydratase: KOX_10580, KOX_18415; aconitate hydratase 2 / 2-methylisocitrate dehydratase: KOX_11075, KOX_16605. Then: Isocitrate <=> cis-Aconitate + H2O (R01900, EC 4.2.1.3). Catalysed by aconitate hydratase: KOX_10580, KOX_18415; aconitate hydratase 2 / 2-methylisocitrate dehydratase: KOX_11075, KOX_16605. Alternatively: Citrate <=> Isocitrate (R01324, EC 4.2.1.3). Catalysed by aconitate hydratase: KOX_10580, KOX_18415; aconitate hydratase 2 / 2-methylisocitrate dehydratase: KOX_11075, KOX_16605.
3) Isocitrate => 2-Oxoglutarate. Isocitrate + NADP+ <=> Oxalosuccinate + NADPH + H+ (R01899, EC 1.1.1.42). Catalysed by isocitrate dehydrogenase: KOX_17560. Then: Oxalosuccinate <=> 2-Oxoglutarate + CO2 (R00268, EC 1.1.1.42). Catalysed by isocitrate dehydrogenase: KOX_17560. Alternatively: Isocitrate + NADP+ <=> 2-Oxoglutarate + CO2 + NADPH + H+ (R00267, EC 1.1.1.42). Catalysed by isocitrate dehydrogenase: KOX_17560.
4) 2-Oxoglutarate + Enzyme N6-(lipoyl)lysine => [Dihydrolipoyllysine-residue succinyltransferase] S-succinyldihydrolipoyllysine. 2-Oxoglutarate + Thiamin diphosphate <=> 3-Carboxy-1-hydroxypropyl-ThPP + CO2 (R00621, EC 1.2.4.2). Catalysed by 2-oxoglutarate dehydrogenase E1 component: sucA (KOX_14590). Then: 3-Carboxy-1-hydroxypropyl-ThPP + Enzyme N6-(lipoyl)lysine <=> [Dihydrolipoyllysine-residue succinyltransferase] S-succinyldihydrolipoyllysine + Thiamin diphosphate (R03316, EC 1.2.4.2). Catalysed by 2-oxoglutarate dehydrogenase E1 component: sucA. Alternatively: 2-Oxoglutarate + Enzyme N6-(lipoyl)lysine <=> [Dihydrolipoyllysine-residue succinyltransferase] S-succinyldihydrolipoyllysine + CO2 (R01700, EC 1.2.4.2). Catalysed by 2-oxoglutarate dehydrogenase E1 component: sucA.
5) [Dihydrolipoyllysine-residue succinyltransferase] S-succinyldihydrolipoyllysine => Succinyl-CoA + Enzyme N6-(dihydrolipoyl)lysine. Succinyl-CoA + Enzyme N6-(dihydrolipoyl)lysine <=> CoA + [Dihydrolipoyllysine-residue succinyltransferase] S-succinyldihydrolipoyllysine (R02570, EC 2.3.1.61). Catalysed by 2-oxoglutarate dehydrogenase E2 component (dihydrolipoamide succinyltransferase): KOX_14595.
6) Enzyme N6-(dihydrolipoyl)lysine => Enzyme N6-(lipoyl)lysine. Enzyme N6-(dihydrolipoyl)lysine + NAD+ <=> Enzyme N6-(lipoyl)lysine + NADH + H+ (R07618, EC 1.8.1.4). Catalysed by dihydrolipoyl dehydrogenase: KOX_11055, KOX_20455.
7) Succinyl-CoA <=> Succinate. ATP + Succinate + CoA <=> ADP + Orthophosphate + Succinyl-CoA (R00405, EC 6.2.1.5). Catalysed by succinyl-CoA synthetase alpha subunit: KOX_14605; succinyl-CoA synthetase beta subunit: sucC (KOX_14600).
8) Succinate <=> Fumarate. Quinone + Succinate <=> Hydroquinone + Fumarate (R02164, EC 1.3.5.1). Catalysed by succinate dehydrogenase flavoprotein subunit: sdhA (KOX_14580); succinate dehydrogenase iron-sulfur subunit: sdhB (KOX_14585); succinate dehydrogenase cytochrome b subunit: sdhC (KOX_14570); succinate dehydrogenase membrane anchor subunit: sdhD (KOX_14575); succinate dehydrogenase flavoprotein subunit: KOX_08775; succinate dehydrogenase iron-sulfur subunit: KOX_08770; succinate dehydrogenase subunit C: KOX_08765; succinate dehydrogenase subunit D: KOX_08760.
9) Fumarate <=> (S)-Malate. (S)-Malate <=> Fumarate + H2O (R01082, EC 4.2.1.2). Catalysed by fumarate hydratase, class I: KOX_14640, KOX_21730, KOX_21895; fumarate hydratase, class II: fumC (KOX_21890).
10) (S)-Malate => Oxaloacetate. (S)-Malate + NAD+ <=> Oxaloacetate + NADH + H+ (R00342, EC 1.1.1.37). Catalysed by malate dehydrogenase: KOX_04000. Alternatively: (S)-Malate + Quinone <=> Oxaloacetate + Hydroquinone (R00361, EC 1.1.5.4). Catalysed by malate dehydrogenase (quinone): KOX_21685, KOX_26070.

[Glyoxylate cycle (module M00012, complete in this genome)]
1) Acetyl-CoA + Oxaloacetate <=> Citrate. Reaction R00351 (gltA, KOX_25260), as in step 1 of module M00009.
2) Citrate => cis-Aconitate. Reaction R01325 (KOX_10580, KOX_18415, KOX_11075, KOX_16605), as in step 2 of module M00009.
3) cis-Aconitate => Isocitrate. Reaction R01900 (KOX_10580, KOX_18415, KOX_11075, KOX_16605), as in step 2 of module M00009.
4) Isocitrate => Glyoxylate. Isocitrate <=> Succinate + Glyoxylate (R00479, EC 4.1.3.1). Catalysed by isocitrate/methylisocitrate lyase: KOX_08045.
5) Acetyl-CoA + Glyoxylate <=> (S)-Malate. (S)-Malate + CoA <=> Acetyl-CoA + H2O + Glyoxylate (R00472, EC 2.3.3.9). Catalysed by malate synthase: KOX_08040.
6) (S)-Malate <=> Oxaloacetate. Reaction R00342 (KOX_04000), as in step 10 of module M00009.

[Entner-Doudoroff pathway, glucose-6P => glyceraldehyde-3P + pyruvate (module M00008, complete in this genome)]
1) beta-D-Glucose 6-phosphate => D-Glucono-1,5-lactone 6-phosphate. Reaction R02736 (KOX_23860), as in step 1 of module M00004.
2) D-Glucono-1,5-lactone 6-phosphate => 6-Phospho-D-gluconate. Reaction R02035 (KOX_09200, KOX_14825), as in step 2 of module M00004.
3) 6-Phospho-D-gluconate => 2-Dehydro-3-deoxy-6-phospho-D-gluconate. 6-Phospho-D-gluconate <=> 2-Dehydro-3-deoxy-6-phospho-D-gluconate + H2O (R02036, EC 4.2.1.12). Catalysed by phosphogluconate dehydratase: KOX_23855.
4) 2-Dehydro-3-deoxy-6-phospho-D-gluconate <=> D-Glyceraldehyde 3-phosphate + Pyruvate (R05605, EC 4.1.2.14). Catalysed by 2-dehydro-3-deoxyphosphogluconate aldolase / (4S)-4-hydroxy-2-oxoglutarate aldolase: KOX_23850.

[Glycine cleavage system (module M00621, complete in this genome)]
1) Glycine + Lipoylprotein <=> [Protein]-S8-aminomethyldihydrolipoyllysine + CO2 (R03425, EC 1.4.4.2). Catalysed by glycine cleavage system P protein (glycine dehydrogenase): KOX_02480.
2) [Protein]-S8-aminomethyldihydrolipoyllysine + Tetrahydrofolate <=> Dihydrolipoylprotein + 5,10-Methylenetetrahydrofolate + Ammonia (R04125, EC 2.1.2.10). Catalysed by glycine cleavage system T protein (aminomethyltransferase): gcvT (KOX_02490).
3) Dihydrolipoylprotein => Lipoylprotein. Dihydrolipoylprotein + NAD+ <=> Lipoylprotein + NADH + H+ (R03815, EC 1.8.1.4). Catalysed by dihydrolipoyl dehydrogenase: KOX_11055, KOX_20455.
4) From the substrate of step 2: Glycine + Tetrahydrofolate => Ammonia + 5,10-Methylenetetrahydrofolate. Glycine + Tetrahydrofolate + NAD+ <=> 5,10-Methylenetetrahydrofolate + Ammonia + CO2 + NADH + H+ (R01221, EC 1.4.1.27). Catalysed by glycine cleavage system P protein (glycine dehydrogenase): KOX_02480; dihydrolipoyl dehydrogenase: KOX_11055, KOX_20455; glycine cleavage system T protein (aminomethyltransferase): gcvT; glycine cleavage system H protein: KOX_02485.

[Serine biosynthesis, glycerate-3P => serine (module M00020, complete in this genome)]
1) 3-Phospho-D-glycerate => 3-Phosphonooxypyruvate. 3-Phospho-D-glycerate + NAD+ <=> 3-Phosphonooxypyruvate + NADH + H+ (R01513, EC 1.1.1.95). Catalysed by D-3-phosphoglycerate dehydrogenase / 2-oxoglutarate reductase: KOX_02525, KOX_05145, KOX_14075, KOX_20995.
2) 3-Phosphonooxypyruvate => O-Phospho-L-serine. O-Phospho-L-serine + 2-Oxoglutarate <=> 3-Phosphonooxypyruvate + L-Glutamate (R04173, EC 2.6.1.52). Catalysed by phosphoserine aminotransferase: KOX_15995.
3) O-Phospho-L-serine => L-Serine. O-Phospho-L-serine + H2O <=> L-Serine + Orthophosphate (R00582, EC 3.1.3.3). Catalysed by phosphoserine phosphatase: serB (KOX_10335).

[Pyruvate oxidation, pyruvate => acetyl-CoA (module M00307, complete in this genome)]
1) Pyruvate + Thiamin diphosphate => 2-(alpha-Hydroxyethyl)thiamine diphosphate. Pyruvate + Thiamin diphosphate <=> 2-(alpha-Hydroxyethyl)thiamine diphosphate + CO2 (R00014, EC 1.2.4.1). Catalysed by pyruvate dehydrogenase E1 component: aceE (KOX_11045).
2) 2-(alpha-Hydroxyethyl)thiamine diphosphate + Enzyme N6-(lipoyl)lysine <=> [Dihydrolipoyllysine-residue acetyltransferase] S-acetyldihydrolipoyllysine + Thiamin diphosphate (R03270, EC 1.2.4.1). Catalysed by pyruvate dehydrogenase E1 component: aceE.
3) [Dihydrolipoyllysine-residue acetyltransferase] S-acetyldihydrolipoyllysine => Acetyl-CoA + Enzyme N6-(dihydrolipoyl)lysine. Acetyl-CoA + Enzyme N6-(dihydrolipoyl)lysine <=> CoA + [Dihydrolipoyllysine-residue acetyltransferase] S-acetyldihydrolipoyllysine (R02569, EC 2.3.1.12). Catalysed by pyruvate dehydrogenase E2 component (dihydrolipoyllysine-residue acetyltransferase): aceF (KOX_11050), KOX_20460.
- Alternative to steps 1-3: Pyruvate => Acetyl-CoA. Pyruvate + CoA + NAD+ <=> Acetyl-CoA + CO2 + NADH + H+ (R00209, EC 1.2.1.104). Catalysed by pyruvate dehydrogenase E1 component: aceE; dihydrolipoyl dehydrogenase: KOX_11055, KOX_20455; pyruvate dehydrogenase E2 component (dihydrolipoyllysine-residue acetyltransferase): aceF, KOX_20460. Alternatively: 2 Reduced ferredoxin + Acetyl-CoA + CO2 + 2 H+ <=> 2 Oxidized ferredoxin + Pyruvate + CoA (R01196, EC 1.2.7.1). Catalysed by pyruvate-ferredoxin/flavodoxin oxidoreductase: KOX_19080, KOX_24915. Alternatively: Pyruvate + CoA + Oxidized flavodoxin <=> Acetyl-CoA + CO2 + Reduced flavodoxin (R10866, EC 1.2.8.1). Catalysed by pyruvate-ferredoxin/flavodoxin oxidoreductase: KOX_19080, KOX_24915.
4) Enzyme N6-(dihydrolipoyl)lysine => Enzyme N6-(lipoyl)lysine. Reaction R07618 (KOX_11055, KOX_20455), as in step 6 of module M00009.

[Cysteine biosynthesis, serine => cysteine (module M00021, complete in this genome)]
1) L-Serine => O-Acetyl-L-serine. L-Serine + Acetyl-CoA <=> O-Acetyl-L-serine + CoA (R00586, EC 2.3.1.30). Catalysed by serine O-acetyltransferase: cysE (KOX_05805), KOX_18685.
2) O-Acetyl-L-serine + Hydrogen sulfide => L-Cysteine. O-Acetyl-L-serine + Hydrogen sulfide <=> L-Cysteine + Acetate (R00897, EC 2.5.1.47). Catalysed by cysteine synthase: KOX_12795, KOX_26835.

[Phosphate acetyltransferase-acetate kinase pathway, acetyl-CoA => acetate (module M00579, complete in this genome)]
1) Acetyl-CoA <=> Acetyl phosphate. Acetyl-CoA + Orthophosphate <=> CoA + Acetyl phosphate (R00230, EC 2.3.1.8). Catalysed by phosphate acetyltransferase: KOX_26440; putative phosphotransacetylase: KOX_09755.
2) Acetyl phosphate <=> Acetate. ATP + Acetate <=> ADP + Acetyl phosphate (R00315, EC 2.7.2.1). Catalysed by acetate kinase: KOX_26435.

[Reductive pentose phosphate cycle (Calvin cycle) (module M00165, partly present)]
1) CO2 + D-Ribulose 1,5-bisphosphate => 3-Phospho-D-glycerate. Reaction R00024. No gene is listed for this step.
2) 3-Phospho-D-glycerate <=> 3-Phospho-D-glyceroyl phosphate. Reaction R01512 (pgk), as in step 7 of module M00001.
3) 3-Phospho-D-glyceroyl phosphate <=> D-Glyceraldehyde 3-phosphate. Reaction R01061 (gapA, KOX_19365, KOX_19540), as in step 6 of module M00001.
4) D-Glyceraldehyde 3-phosphate <=> Glycerone phosphate. Reaction R01015 (tpiA), as in step 5 of module M00001.
5) D-Glyceraldehyde 3-phosphate + Glycerone phosphate <=> D-Fructose 1,6-bisphosphate. Reaction R01068 (KOX_02580, KOX_06120, KOX_06125, KOX_06980, KOX_25480), as in step 4 of module M00001.
6) D-Fructose 1,6-bisphosphate => D-Fructose 6-phosphate. D-Fructose 1,6-bisphosphate + H2O <=> D-Fructose 6-phosphate + Orthophosphate (R00762, EC 3.1.3.11). Catalysed by fructose-1,6-bisphosphatase II: glpX (KOX_06025); fructose-1,6-bisphosphatase I: KOX_09115.
7) D-Fructose 6-phosphate + D-Glyceraldehyde 3-phosphate <=> D-Erythrose 4-phosphate + D-Xylulose 5-phosphate. Reaction R01067 (KOX_02620, KOX_13875, KOX_13880, KOX_15060, KOX_15065, KOX_15945, KOX_15950, KOX_17475, KOX_26445, KOX_26450, KOX_27035), as in step 8 of module M00004.
8) D-Erythrose 4-phosphate + Glycerone phosphate => Sedoheptulose 1,7-bisphosphate. Sedoheptulose 1,7-bisphosphate <=> Glycerone phosphate + D-Erythrose 4-phosphate (R01829, EC 4.1.2.13). Catalysed by fructose-bisphosphate aldolase, class II: KOX_02580, KOX_06120, KOX_06125, KOX_06980; fructose-bisphosphate aldolase, class I: KOX_25480.
9) From the product of step 7: D-Erythrose 4-phosphate + D-Fructose 6-phosphate <=> Sedoheptulose 7-phosphate + D-Glyceraldehyde 3-phosphate. Reaction R08575 (KOX_10435, KOX_17470), as in step 7 of module M00004.
10) From the product of step 8: Sedoheptulose 1,7-bisphosphate => Sedoheptulose 7-phosphate. Reaction R01845. No gene is listed for this step.
11) Sedoheptulose 7-phosphate + D-Glyceraldehyde 3-phosphate <=> D-Ribose 5-phosphate + D-Xylulose 5-phosphate. Reaction R01641 (KOX_02620, KOX_13875, KOX_13880, KOX_15060, KOX_15065, KOX_15945, KOX_15950, KOX_17475, KOX_26445, KOX_26450, KOX_27035), as in step 6 of module M00004.
12) D-Ribose 5-phosphate <=> D-Ribulose 5-phosphate. Reaction R01056 (KOX_02530, KOX_08520, KOX_17465), as in step 5 of module M00004.
13) From the product of step 11: D-Xylulose 5-phosphate <=> D-Ribulose 5-phosphate. Reaction R01529 (KOX_04590), as in step 4 of module M00004.
14) D-Ribulose 5-phosphate => D-Ribulose 1,5-bisphosphate. Reaction R01523. No gene is listed for this step.

[Reductive citrate cycle (Arnon-Buchanan cycle) (module M00173, partly present)]
1) Acetyl-CoA <=> Pyruvate. Reaction R01196 (KOX_19080, KOX_24915), as in the alternative to steps 1-3 of module M00307. Alternatively: Reaction R10866 (KOX_19080, KOX_24915), as in the alternative to steps 1-3 of module M00307.
2) Pyruvate => Phosphoenolpyruvate. ATP + Pyruvate + H2O <=> AMP + Phosphoenolpyruvate + Orthophosphate (R00199, EC 2.7.9.2). Catalysed by pyruvate, water dikinase: KOX_22850.
3) Phosphoenolpyruvate => Oxaloacetate. Orthophosphate + Oxaloacetate <=> H2O + Phosphoenolpyruvate + CO2 (R00345, EC 4.1.1.31). Catalysed by phosphoenolpyruvate carboxylase: KOX_07360.
4) Oxaloacetate <=> (S)-Malate. Reaction R00342 (KOX_04000), as in step 10 of module M00009.
5) (S)-Malate <=> Fumarate. Reaction R01082 (KOX_14640, KOX_21730, KOX_21895, fumC), as in step 9 of module M00009.
6) Fumarate <=> Succinate. Reaction R02164 (sdhA, sdhB, sdhC, sdhD, KOX_08775, KOX_08770, KOX_08765, KOX_08760), as in step 8 of module M00009.
7) Succinate <=> Succinyl-CoA. Reaction R00405 (KOX_14605, sucC), as in step 7 of module M00009.
8) Succinyl-CoA <=> 2-Oxoglutarate. Reaction R01197. No gene is listed for this step.
9) 2-Oxoglutarate <=> Isocitrate. Reaction R00267 (KOX_17560), as in step 3 of module M00009.
10) Isocitrate => cis-Aconitate. Reaction R01900 (KOX_10580, KOX_18415, KOX_11075, KOX_16605), as in step 2 of module M00009.
11) cis-Aconitate => Citrate. Reaction R01325 (KOX_10580, KOX_18415, KOX_11075, KOX_16605), as in step 2 of module M00009.
12) Citrate => (3S)-Citryl-CoA. Reaction R01322. No gene is listed for this step.
13) (3S)-Citryl-CoA => Oxaloacetate + Acetyl-CoA. Reaction R00354. No gene is listed for this step.

[Further reactions]
- Acetyl-CoA => Malonyl-CoA. ATP + Acetyl-CoA + HCO3- <=> ADP + Orthophosphate + Malonyl-CoA (R00742, EC 6.4.1.2). Catalysed by acetyl-CoA carboxylase, biotin carboxylase subunit: KOX_04115; acetyl-CoA carboxylase carboxyl transferase subunit alpha: KOX_11525; acetyl-CoA carboxylase carboxyl transferase subunit beta: KOX_26570; acetyl-CoA carboxylase biotin carboxyl carrier protein: KOX_04110.
- 3-Hydroxypropionyl-CoA => Propenoyl-CoA. 3-Hydroxypropionyl-CoA <=> Propenoyl-CoA + H2O (R03045, EC 4.2.1.17). Catalysed by 3-hydroxyacyl-CoA dehydrogenase / enoyl-CoA hydratase / 3-hydroxybutyryl-CoA epimerase: fadJ (KOX_26655); 3-hydroxyacyl-CoA dehydrogenase / enoyl-CoA hydratase / 3-hydroxybutyryl-CoA epimerase / enoyl-CoA isomerase: fadB (KOX_07835).
- (R)-Methylmalonyl-CoA <=> Succinyl-CoA (R00833, EC 5.4.99.2). Catalysed by methylmalonyl-CoA mutase: KOX_02540.
- Crotonoyl-CoA <=> (S)-3-Hydroxybutanoyl-CoA. (S)-3-Hydroxybutanoyl-CoA <=> Crotonoyl-CoA + H2O (R03026, EC 4.2.1.17). Catalysed by 3-hydroxyacyl-CoA dehydrogenase / enoyl-CoA hydratase / 3-hydroxybutyryl-CoA epimerase: fadJ; 3-hydroxyacyl-CoA dehydrogenase / enoyl-CoA hydratase / 3-hydroxybutyryl-CoA epimerase / enoyl-CoA isomerase: fadB.
- (S)-3-Hydroxybutanoyl-CoA <=> Acetoacetyl-CoA. (S)-3-Hydroxybutanoyl-CoA + NAD+ <=> Acetoacetyl-CoA + NADH + H+ (R01975, EC 1.1.1.35). Catalysed by 3-hydroxyacyl-CoA dehydrogenase / enoyl-CoA hydratase / 3-hydroxybutyryl-CoA epimerase: fadJ; 3-hydroxyacyl-CoA dehydrogenase / enoyl-CoA hydratase / 3-hydroxybutyryl-CoA epimerase / enoyl-CoA isomerase: fadB.
- Acetoacetyl-CoA <=> Acetyl-CoA. 2 Acetyl-CoA <=> CoA + Acetoacetyl-CoA (R00238, EC 2.3.1.9). Catalysed by acetyl-CoA C-acetyltransferase: KOX_01800, KOX_02020, KOX_02110.
- Hydrogen peroxide => Oxygen. 2 Hydrogen peroxide <=> Oxygen + 2 H2O (R00009, EC 1.11.1.6). Catalysed by catalase: katE (KOX_18225), KOX_26215.
- Glycine => L-Serine. 5,10-Methylenetetrahydrofolate + Glycine + H2O <=> Tetrahydrofolate + L-Serine (R00945, EC 2.1.2.1). Catalysed by glycine hydroxymethyltransferase: glyA (KOX_27430).
- (S)-Malate <=> Pyruvate. (S)-Malate + NAD+ <=> Pyruvate + CO2 + NADH + H+ (R00214, EC 1.1.1.38). Catalysed by malate dehydrogenase (oxaloacetate-decarboxylating): KOX_20115, KOX_23885.
- Acetate => Acetyl-CoA. ATP + Acetate + CoA <=> AMP + Diphosphate + Acetyl-CoA (R00235, EC 6.2.1.1). Catalysed by acetyl-CoA synthetase: KOX_08465.
- CO2 => Formate. CO2 + Hydrogen <=> Formate (R12754, EC 1.17.98.5). Catalysed by formate dehydrogenase (hydrogenase) / hydrogen-dependent carbon dioxide reductase: KOX_22545, KOX_23320, KOX_23325.
- 10-Formyltetrahydrofolate => 5,10-Methenyltetrahydrofolate. 5,10-Methenyltetrahydrofolate + H2O <=> 10-Formyltetrahydrofolate + H+ (R01655, EC 3.5.4.9). Catalysed by methylenetetrahydrofolate dehydrogenase (NADP+) / methenyltetrahydrofolate cyclohydrolase: KOX_13225.
- 5,10-Methenyltetrahydrofolate => 5,10-Methylenetetrahydrofolate. 5,10-Methylenetetrahydrofolate + NADP+ <=> 5,10-Methenyltetrahydrofolate + NADPH (R01220, EC 1.5.1.5). Catalysed by methylenetetrahydrofolate dehydrogenase (NADP+) / methenyltetrahydrofolate cyclohydrolase: KOX_13225.
- 5,10-Methylenetetrahydrofolate => 5-Methyltetrahydrofolate. 5-Methyltetrahydrofolate + NAD+ <=> 5,10-Methylenetetrahydrofolate + NADH + H+ (R07168, EC 1.5.1.54). Catalysed by methylenetetrahydrofolate reductase (NADH): metF (KOX_07330).
- 3-Oxopropanoate => Acetyl-CoA. 3-Oxopropanoate + CoA + NAD+ <=> Acetyl-CoA + CO2 + NADH + H+ (R00705, EC 1.2.1.18, 1.2.1.27). Catalysed by malonate-semialdehyde dehydrogenase (acetylating) / methylmalonate-semialdehyde dehydrogenase: KOX_09140, KOX_09360.
- 3-Oxopropanoate => Acetyl-CoA. 3-Oxopropanoate + CoA + NADP+ <=> Acetyl-CoA + CO2 + NADPH + H+ (R00706, EC 1.2.1.18). Catalysed by malonate-semialdehyde dehydrogenase (acetylating) / methylmalonate-semialdehyde dehydrogenase: KOX_09140, KOX_09360.
- 2-Dehydro-3-deoxy-D-gluconate => 2-Dehydro-3-deoxy-6-phospho-D-gluconate. ATP + 2-Dehydro-3-deoxy-D-gluconate <=> ADP + 2-Dehydro-3-deoxy-6-phospho-D-gluconate (R01541, EC 2.7.1.45). Catalysed by 2-dehydro-3-deoxygluconokinase: KOX_05360, KOX_05550.
- Oxaloacetate => Phosphoenolpyruvate. ATP + Oxaloacetate <=> ADP + Phosphoenolpyruvate + CO2 (R00341, EC 4.1.1.49). Catalysed by phosphoenolpyruvate carboxykinase (ATP): KOX_04670, KOX_23370.
- (S)-Malate <=> Pyruvate + CO2. (S)-Malate + NADP+ <=> Pyruvate + CO2 + NADPH + H+ (R00216, EC 1.1.1.40). Catalysed by malate dehydrogenase (oxaloacetate-decarboxylating)(NADP+): KOX_27030.
- D-Ribose 5-phosphate <=> 5-Phospho-alpha-D-ribose 1-diphosphate. ATP + D-Ribose 5-phosphate <=> AMP + 5-Phospho-alpha-D-ribose 1-diphosphate (R01049, EC 2.7.6.1). Catalysed by ribose-phosphate pyrophosphokinase: KOX_04485, KOX_23205.
- 2-Oxoglutarate <=> L-Glutamate. L-Glutamate + NADP+ + H2O <=> 2-Oxoglutarate + Ammonia + NADPH + H+ (R00248, EC 1.4.1.3). Catalysed by glutamate dehydrogenase (NAD(P)+): KOX_19525.
- L-Glutamate => L-threo-3-Methylaspartate. L-threo-3-Methylaspartate <=> L-Glutamate (R00262, EC 5.4.99.1). Catalysed by methylaspartate mutase sigma subunit: KOX_14680; methylaspartate mutase epsilon subunit: KOX_14670.
- L-threo-3-Methylaspartate => Mesaconate. L-threo-3-Methylaspartate <=> Mesaconate + Ammonia (R03696, EC 4.3.1.2). Catalysed by methylaspartate ammonia-lyase: KOX_14665.
- (Z)-But-2-ene-1,2,3-tricarboxylate <=> (2S,3R)-3-Hydroxybutane-1,2,3-tricarboxylate. (2S,3R)-3-Hydroxybutane-1,2,3-tricarboxylate <=> (Z)-But-2-ene-1,2,3-tricarboxylate + H2O (R04425, EC 4.2.1.99). Catalysed by aconitate hydratase 2 / 2-methylisocitrate dehydratase: KOX_11075, KOX_16605; aconitate hydratase A / 2-methylisocitrate dehydratase: KOX_18415.
- (S)-3-Hydroxybutanoyl-CoA <=> Acetoacetyl-CoA. (S)-3-Hydroxybutanoyl-CoA + NADP+ <=> Acetoacetyl-CoA + NADPH + H+ (R01976, EC 1.1.1.157). Catalysed by 3-hydroxybutyryl-CoA dehydrogenase: KOX_19455.
- 2-Oxoglutarate => Succinyl-CoA. 2-Oxoglutarate + CoA + NAD+ <=> Succinyl-CoA + CO2 + NADH + H+ (R08549, EC 1.2.1.105). Catalysed by 2-oxoglutarate dehydrogenase E1 component: sucA; dihydrolipoyl dehydrogenase: KOX_11055, KOX_20455; 2-oxoglutarate dehydrogenase E2 component (dihydrolipoamide succinyltransferase): KOX_14595.
- alpha-D-Glucose 6-phosphate <=> beta-D-Fructose 6-phosphate (R02740, EC 5.3.1.9). Catalysed by glucose-6-phosphate isomerase: pgi.
- L-Serine => Ammonia + Pyruvate. L-Serine <=> Pyruvate + Ammonia (R00220, EC 4.3.1.17, 4.3.1.19). Catalysed by L-serine dehydratase: KOX_01230, KOX_20590, KOX_23635; threonine dehydratase: KOX_07465, KOX_24645.
- Ammonia => Carbamoyl phosphate. ATP + Ammonia + HCO3- <=> ADP + Carbamoyl phosphate + H2O (R00150, EC 2.7.2.2). Catalysed by carbamate kinase: KOX_23275.
- Formate => CO2. Formate + NAD+ <=> H+ + CO2 + NADH (R00519, EC 1.17.1.9). Catalysed by formate dehydrogenase major subunit: KOX_06945, KOX_06950; formate dehydrogenase iron-sulfur subunit: KOX_06940; formate dehydrogenase subunit gamma: KOX_06935.
- D-Gluconic acid => 6-Phospho-D-gluconate. ATP + D-Gluconic acid <=> ADP + 6-Phospho-D-gluconate (R01737, EC 2.7.1.12). Catalysed by gluconokinase: gntK (KOX_04750).
- Formaldehyde => Formate. S-Formylglutathione + H2O <=> Formate + Glutathione (R00527, EC 3.1.2.12). Catalysed by S-formylglutathione hydrolase: KOX_25755.
- Formaldehyde => Formate. S-(Hydroxymethyl)glutathione + NAD+ <=> S-Formylglutathione + NADH + H+ (R06983, EC 1.1.1.284). Catalysed by S-(hydroxymethyl)glutathione dehydrogenase / alcohol dehydrogenase: KOX_19595.

[Modules complete in this genome]
- Serine biosynthesis, glycerate-3P => serine (M00020)
- Cysteine biosynthesis, serine => cysteine (M00021)
- Citrate cycle, first carbon oxidation, oxaloacetate => 2-oxoglutarate (M00010)
- Citrate cycle, second carbon oxidation, 2-oxoglutarate => oxaloacetate (M00011)
- Glyoxylate cycle (M00012)
- Glycolysis, core module involving three-carbon compounds (M00002)
- Pentose phosphate pathway (Pentose phosphate cycle) (M00004)
- PRPP biosynthesis, ribose-5P => PRPP (M00005)
- Pentose phosphate pathway, oxidative phase, glucose-6P => ribulose-5P (M00006)
- Glycolysis (Embden-Meyerhof pathway), glucose => pyruvate (M00001)
- Pentose phosphate pathway, non-oxidative phase, fructose-6P => ribose-5P (M00007)
- Entner-Doudoroff pathway, glucose-6P => glyceraldehyde-3P + pyruvate (M00008)
- Citrate cycle (TCA cycle, Krebs cycle) (M00009)
- Glycine cleavage system (M00621)
- Phosphate acetyltransferase-acetate kinase pathway, acetyl-CoA => acetate (M00579)
- CAM (Crassulacean acid metabolism), dark (M00168)
- Pyruvate oxidation, pyruvate => acetyl-CoA (M00307)
